Phenylalanine, tyrosine and tryptophan biosynthesis in Lactococcus lactis
Subsystem of 1358.1413 (emmamglass/ProbioticsAndWomensHealth), a genome-scale metabolic model of Lactococcus lactis. It holds 19 reactions and 24 genes.
The model file names no subsystems; reactions are grouped by the subsystem or pathway that their identifiers have in BiGG, VMH, KEGG or MetaCyc, so a group may be only a fragment of its pathway.
Gene identifiers with a prefix, such as llt:CVCAS_1671, appear to be sequence matches in KEGG and can belong to other species.

1. L-Arogenate hydro-lyase (decarboxylating), EC 4.2.1.51, 4.2.1.91
   Pretyrosine + H+ => H2O + L-Phenylalanine + CO2  (cytosol)
   Genes: llt:CVCAS_1671 or msa:Mycsm_04763 or vsa:VSAL_I1534

2. L-arogenate:2-oxoglutarate aminotransferase, EC 2.6.1.57, 2.6.1.78
   Oxaloacetate + Pretyrosine <=> L-Aspartate + Prephenate  (cytosol)
   Genes: mdv:C5Q96_00430

3. Prephenate Dehydratase, EC 4.2.1.51, 4.2.1.91
   Prephenate + H+ => Phenylpyruvate + H2O + CO2  (cytosol)
   Genes: llt:CVCAS_1671 or msa:Mycsm_04763 or vsa:VSAL_I1534

4. Prephenate Dehydrogenase, EC 1.3.1.12
   NAD + Prephenate => NADH + CO2 + p-hydroxyphenylpyruvate  (cytosol)
   Genes: lla:L0058

5. ATP:shikimate 3-phosphotransferase, EC 2.7.1.71
   Shikimate + ATP <=> 3-phosphoshikimate + ADP + H+  (cytosol)
   Genes: llk:LLKF_1914 or fse:DI487_02290

6. 3-Phosphoshikimate 1-Carboxyvinyltransferase, EC 2.5.1.19
   Phosphoenolpyruvate + 3-phosphoshikimate => 5-O--1-Carboxyvinyl-3-phosphoshikimate + Phosphate  (cytosol)
   Genes: lla:L0057

7. Chorismate Synthase, EC 4.2.3.5
   5-O--1-Carboxyvinyl-3-phosphoshikimate => Phosphate + Chorismate  (cytosol)
   Genes: llj:LG36_1706

8. ANS, EC 4.1.3.27
   Chorismate + L-Glutamine => Anthranilate + Pyruvate + L-Glutamate + H+  (cytosol)
   Genes: lla:L0054 or llk:LLKF_1572 or bba:Bd0234

9. ANPRT, EC 2.4.2.18
   Anthranilate + PRPP => N-5-phosphoribosyl-anthranilate + PPi + H+  (cytosol)
   Genes: llk:LLKF_1571 or daa:AKL17_1428

10. Pra Isomerase, EC 5.3.1.24
   N-5-phosphoribosyl-anthranilate <=> 1-(2-carboxyphenylamino)-1-deoxyribulose 5-phosphate  (cytosol)
   Genes: lla:L0050

11. 1-(2-Carboxyphenylamino)-1-deoxy-D-ribulose-5-phosphate, EC 4.1.1.48
   1-(2-carboxyphenylamino)-1-deoxyribulose 5-phosphate + H+ => H2O + CO2 + Indoleglycerol phosphate  (cytosol)
   Genes: llt:CVCAS_1373

12. (1S,2R)-1-C-(Indol-3-Yl)Glycerol 3-Phosphate D-Glyceraldehyde-3-Phosphate-Lyase, EC 4.1.2.8, 4.2.1.20
   Indoleglycerol phosphate <=> Glyceraldehyde3-phosphate + indol  (cytosol)
   Genes: llk:LLKF_1567 or llk:LLKF_1566

13. L-Serine hydro-lyase (adding indoleglycerol-phosphate), EC 4.2.1.122, 4.2.1.20
   L-Serine + indol => L-Tryptophan + H2O  (cytosol)
   Genes: llk:LLKF_1567 or llk:LLKF_1566

14. Chorismate Pyruvate-Lyase (Amino-Accepting; Anthranilate-Forming), EC 4.1.3.27
   NH3 + Chorismate => H2O + Pyruvate + H+ + Anthranilate  (cytosol)
   Genes: lla:L0054 or llk:LLKF_1572 or bba:Bd0234

15. Chorismate Mutase, EC 5.4.99.5
   Chorismate => Prephenate  (cytosol)
   Genes: llk:LLKF_2442

16. Dahpsyn-Rxn.N, EC 2.5.1.54, 4.1.2.15
   D-Erythrose4-phosphate + H2O + Phosphoenolpyruvate => DAHP + Phosphate  (cytosol)
   Genes: llk:LLKF_1318 or llk:LLKF_0083

17. 3-Dehydroquinate-Synthase-Rxn.D, EC 4.2.3.4
   DAHP => Phosphate + 5-Dehydroquinate  (cytosol)
   Genes: lla:L0060

18. 3-DEHYDROQUINATE-DEHYDRATASE-RXN, EC 4.2.1.10
   5-Dehydroquinate <=> H2O + 3-Dehydroshikimate  (cytosol)
   Genes: lla:L0062

19. Shikimate 5-Dehydrogenase, EC 1.1.1.25, 1.1.1.282
   NADP + Shikimate <=> 3-Dehydroshikimate + NADPH + H+  (cytosol)
   Genes: llk:LLKF_1929